A KEGG organism pathway
Organism: Mycolicibacterium flavescens (Prokaryotes > Bacteria > Actinomycetota > Mycolicibacterium)
Projected from a reference pathway through KEGG orthologs, so not all of it need apply to this organism.

Reaction sequence 1
Step 1: ADP => dADP. dADP + Thioredoxin disulfide + H2O <=> Thioredoxin + ADP (R02017, EC 1.17.4.1). Catalysed by ribonucleoside-diphosphate reductase alpha chain: nrdE (NCTC10271_03497); ribonucleoside-diphosphate reductase beta chain: NCTC10271_01020, nrdF (NCTC10271_03486).
Step 2: dADP <=> dATP. ATP + dADP <=> ADP + dATP (R01137, EC 2.7.4.6). Catalysed by nucleoside-diphosphate kinase: ndk (NCTC10271_01702).
Step 3: New starting compound: GDP => dGDP. dGDP + Thioredoxin disulfide + H2O <=> GDP + Thioredoxin (R02019, EC 1.17.4.1). Catalysed by ribonucleoside-diphosphate reductase alpha chain: nrdE; ribonucleoside-diphosphate reductase beta chain: NCTC10271_01020, nrdF.
Step 4: dGDP <=> dGTP. ATP + dGDP <=> ADP + dGTP (R01857, EC 2.7.4.6). Catalysed by nucleoside-diphosphate kinase: ndk.
Step 5: New starting compound: CDP => dCDP. dCDP + Thioredoxin disulfide + H2O <=> Thioredoxin + CDP (R02024, EC 1.17.4.1). Catalysed by ribonucleoside-diphosphate reductase alpha chain: nrdE; ribonucleoside-diphosphate reductase beta chain: NCTC10271_01020, nrdF.
Step 6: dCDP <=> dCTP. ATP + dCDP <=> ADP + dCTP (R02326, EC 2.7.4.6). Catalysed by nucleoside-diphosphate kinase: ndk.
Step 7: New starting compound: UDP <=> dUDP. dUDP + Thioredoxin disulfide + H2O <=> Thioredoxin + UDP (R02018, EC 1.17.4.1). Catalysed by ribonucleoside-diphosphate reductase alpha chain: nrdE; ribonucleoside-diphosphate reductase beta chain: NCTC10271_01020, nrdF.
Step 8: dUDP <=> dUTP. ATP + dUDP <=> ADP + dUTP (R02331, EC 2.7.4.6). Catalysed by nucleoside-diphosphate kinase: ndk.

Reaction sequence 2
Step 1: UDP <=> dUDP. Reaction R02018 (nrdE, NCTC10271_01020, nrdF), as in step 7 of reaction sequence 1.
Step 2: dUDP <=> dUTP. Reaction R02331 (ndk), as in step 8 of reaction sequence 1.
Step 3: dUTP => dUMP. dUTP + H2O <=> dUMP + Diphosphate (R02100, EC 3.6.1.23). Catalysed by dUTP diphosphatase: dut (NCTC10271_03073).
Step 4: dUMP => dTMP. dUMP + 5,10-Methylenetetrahydrofolate <=> Dihydrofolate + dTMP (R02101, EC 2.1.1.45). Catalysed by thymidylate synthase: thyA (NCTC10271_03175). Alternatively: 5,10-Methylenetetrahydrofolate + dUMP + NADPH + H+ <=> Tetrahydrofolate + dTMP + NADP+ (R06613, EC 2.1.1.148). Catalysed by thymidylate synthase (FAD): thyX (NCTC10271_03171).
Step 5: dTMP => dTDP. ATP + dTMP <=> ADP + dTDP (R02094, EC 2.7.4.9). Catalysed by dTMP kinase: tmk (NCTC10271_03843).
Step 6: dTDP <=> dTTP. ATP + dTDP <=> ADP + dTTP (R02093, EC 2.7.4.6). Catalysed by nucleoside-diphosphate kinase: ndk.

Reaction sequence 3
Step 1: IMP => Xanthosine 5'-phosphate. IMP + NAD+ + H2O <=> Xanthosine 5'-phosphate + NADH + H+ (R01130, EC 1.1.1.205). Catalysed by IMP dehydrogenase: NCTC10271_03995, guaB_2 (NCTC10271_03996).
Step 2: Xanthosine 5'-phosphate => GMP. ATP + Xanthosine 5'-phosphate + Ammonia <=> AMP + Diphosphate + GMP (R01230, EC 6.3.5.2). Catalysed by GMP synthase (glutamine-hydrolysing): guaA_2 (NCTC10271_02432), guaA_3 (NCTC10271_03987). Alternatively: ATP + Xanthosine 5'-phosphate + L-Glutamine + H2O <=> AMP + Diphosphate + GMP + L-Glutamate (R01231, EC 6.3.5.2). Catalysed by GMP synthase (glutamine-hydrolysing): guaA_2, guaA_3.
Step 3: GMP <=> GDP. ATP + GMP <=> ADP + GDP (R00332, EC 2.7.4.8). Catalysed by guanylate kinase: gmk (NCTC10271_02899).
Step 4: GDP <=> GTP. ATP + GDP <=> ADP + GTP (R00330, EC 2.7.4.6). Catalysed by nucleoside-diphosphate kinase: ndk.

Reaction sequence 4
Step 1: UMP <=> UDP. ATP + UMP <=> ADP + UDP (R00158, EC 2.7.4.22). Catalysed by uridylate kinase: pyrH (NCTC10271_03296).
Step 2: UDP <=> UTP. ATP + UDP <=> ADP + UTP (R00156, EC 2.7.4.6). Catalysed by nucleoside-diphosphate kinase: ndk.
Step 3: UTP => CTP. ATP + UTP + Ammonia <=> ADP + Orthophosphate + CTP (R00571, EC 6.3.4.2). Catalysed by CTP synthase: pyrG (NCTC10271_02646). Alternatively: ATP + UTP + L-Glutamine + H2O <=> ADP + Orthophosphate + CTP + L-Glutamate (R00573, EC 6.3.4.2). Catalysed by CTP synthase: pyrG.
Step 4: CTP <=> CDP. ATP + CDP <=> ADP + CTP (R00570, EC 2.7.4.6). Catalysed by nucleoside-diphosphate kinase: ndk.

Reaction sequence 5 (genes listed for only part of it)
Step 1: AMP => IMP. Reaction R00181. No gene is listed for this step.
Step 2: IMP => Inosine. IMP + H2O <=> Inosine + Orthophosphate (R01126, EC 3.1.3.5). Catalysed by 5'-nucleotidase: nagD_2 (NCTC10271_03319); 5'/3'-nucleotidase: surE (NCTC10271_05108).
Step 3: From the substrate of step 1: AMP => Adenosine. AMP + H2O <=> Adenosine + Orthophosphate (R00183, EC 3.1.3.5). Catalysed by 5'-nucleotidase: nagD_2; 5'/3'-nucleotidase: surE.
Step 4: Adenosine => Inosine. Adenosine + H2O <=> Inosine + Ammonia (R01560, EC 3.5.4.4). Catalysed by adenosine deaminase: NCTC10271_03935; purine-nucleoside/S-methyl-5'-thioadenosine phosphorylase / adenosine deaminase: yfiH (NCTC10271_02035).
Step 5: Inosine <=> Hypoxanthine. Inosine + Orthophosphate <=> Hypoxanthine + alpha-D-Ribose 1-phosphate (R01863, EC 2.4.2.1). Catalysed by purine-nucleoside phosphorylase: punA (NCTC10271_03927); purine-nucleoside/S-methyl-5'-thioadenosine phosphorylase / adenosine deaminase: yfiH.
Step 6: Hypoxanthine => Xanthine. Hypoxanthine + NAD+ + H2O <=> Xanthine + NADH + H+ (R01768, EC 1.17.1.4). Catalysed by xanthine dehydrogenase YagR molybdenum-binding subunit: hcrA (NCTC10271_04285); xanthine dehydrogenase YagS FAD-binding subunit: hcrB (NCTC10271_04284); xanthine dehydrogenase YagT iron-sulfur-binding subunit: cutS (NCTC10271_04283).
Step 7: Xanthine => Urate. Xanthine + NAD+ + H2O <=> Urate + NADH + H+ (R02103, EC 1.17.1.4). Catalysed by xanthine dehydrogenase YagR molybdenum-binding subunit: hcrA; xanthine dehydrogenase YagS FAD-binding subunit: hcrB; xanthine dehydrogenase YagT iron-sulfur-binding subunit: cutS.

Reaction sequence 6
Step 1: IMP => N6-(1,2-Dicarboxyethyl)-AMP. GTP + IMP + L-Aspartate <=> GDP + Orthophosphate + N6-(1,2-Dicarboxyethyl)-AMP (R01135, EC 6.3.4.4). Catalysed by adenylosuccinate synthase: purA (NCTC10271_04633).
Step 2: N6-(1,2-Dicarboxyethyl)-AMP => AMP. N6-(1,2-Dicarboxyethyl)-AMP <=> Fumarate + AMP (R01083, EC 4.3.2.2). Catalysed by adenylosuccinate lyase: purB (NCTC10271_00622).
Step 3: AMP <=> ADP. ATP + AMP <=> 2 ADP (R00127, EC 2.7.4.3). Catalysed by adenylate kinase: adk (NCTC10271_04076).
Step 4: ADP <=> ATP. ATP + NDP <=> ADP + Nucleoside triphosphate (R00331, EC 2.7.4.6). Catalysed by nucleoside-diphosphate kinase: ndk.

Reaction sequence 7 (genes listed for only part of it)
Step 1: GMP => Guanosine. GMP + H2O <=> Guanosine + Orthophosphate (R01227, EC 3.1.3.5). Catalysed by 5'-nucleotidase: nagD_2; 5'/3'-nucleotidase: surE.
Step 2: Guanosine <=> Guanine. Guanosine + Orthophosphate <=> Guanine + alpha-D-Ribose 1-phosphate (R02147, EC 2.4.2.1). Catalysed by purine-nucleoside phosphorylase: punA; purine-nucleoside/S-methyl-5'-thioadenosine phosphorylase / adenosine deaminase: yfiH.
Step 3: Guanine => Xanthine. Reaction R01676. No gene is listed for this step.
Step 4: Xanthine => Urate. Reaction R02103 (hcrA, hcrB, cutS), as in step 7 of reaction sequence 5.

Further reactions
* Adenine <=> AMP. AMP + Diphosphate <=> Adenine + 5-Phospho-alpha-D-ribose 1-diphosphate (R00190, EC 2.4.2.7). Catalysed by adenine phosphoribosyltransferase: apt (NCTC10271_02984).
* Hypoxanthine => IMP. IMP + Diphosphate <=> Hypoxanthine + 5-Phospho-alpha-D-ribose 1-diphosphate (R01132, EC 2.4.2.8). Catalysed by hypoxanthine phosphoribosyltransferase: hpt (NCTC10271_00406).
* GMP => IMP. IMP + Ammonia + NADP+ <=> GMP + NADPH + H+ (R01134, EC 1.7.1.7). Catalysed by GMP reductase: guaB_1 (NCTC10271_02547).
* dGTP => Deoxyguanosine. dGTP + H2O <=> Deoxyguanosine + Triphosphate (R01856, EC 3.1.5.1). Catalysed by dGTPase: dgt (NCTC10271_01791).
* dGMP => Deoxyguanosine. dGMP + H2O <=> Deoxyguanosine + Orthophosphate (R01968, EC 3.1.3.5). Catalysed by 5'-nucleotidase: nagD_2; 5'/3'-nucleotidase: surE.
* Deoxyguanosine <=> Guanine. Deoxyguanosine + Orthophosphate <=> Guanine + 2-Deoxy-D-ribose 1-phosphate (R01969, EC 2.4.2.1). Catalysed by purine-nucleoside phosphorylase: punA.
* Guanine => GMP. GMP + Diphosphate <=> Guanine + 5-Phospho-alpha-D-ribose 1-diphosphate (R01229, EC 2.4.2.8). Catalysed by hypoxanthine phosphoribosyltransferase: hpt.
* dGMP <=> dGDP. ATP + dGMP <=> ADP + dGDP (R02090, EC 2.7.4.8). Catalysed by guanylate kinase: gmk.
* Uracil => UMP. UMP + Diphosphate <=> Uracil + 5-Phospho-alpha-D-ribose 1-diphosphate (R00966, EC 2.4.2.9). Catalysed by uracil phosphoribosyltransferase: upp (NCTC10271_03929); pyrimidine operon attenuation protein / uracil phosphoribosyltransferase: pyrR (NCTC10271_02907).
* UMP => Uridine. UMP + H2O <=> Uridine + Orthophosphate (R00963, EC 3.1.3.5). Catalysed by 5'-nucleotidase: nagD_2; 5'/3'-nucleotidase: surE.
* CMP => Cytidine. CMP + H2O <=> Cytidine + Orthophosphate (R00511, EC 3.1.3.5). Catalysed by 5'-nucleotidase: nagD_2; 5'/3'-nucleotidase: surE.
* CMP <=> CDP. ATP + CMP <=> ADP + CDP (R00512, EC 2.7.4.25). Catalysed by CMP/dCMP kinase: cmk (NCTC10271_02638).
* Cytidine => Uridine. Cytidine + H2O <=> Uridine + Ammonia (R01878, EC 3.5.4.5). Catalysed by cytidine deaminase: cdd (NCTC10271_03937).
* dUMP => dUDP. ATP + dUMP <=> ADP + dUDP (R02098, EC 2.7.4.9). Catalysed by dTMP kinase: tmk.
* dUMP => Deoxyuridine. dUMP + H2O <=> Deoxyuridine + Orthophosphate (R02102, EC 3.1.3.5). Catalysed by 5'-nucleotidase: nagD_2; 5'/3'-nucleotidase: surE.
* dCMP => Deoxycytidine. dCMP + H2O <=> Deoxycytidine + Orthophosphate (R01664, EC 3.1.3.5). Catalysed by 5'-nucleotidase: nagD_2; 5'/3'-nucleotidase: surE.
* dCMP <=> dCDP. ATP + dCMP <=> ADP + dCDP (R01665, EC 2.7.4.25). Catalysed by CMP/dCMP kinase: cmk.
* Deoxycytidine => Deoxyuridine. Deoxycytidine + H2O <=> Deoxyuridine + Ammonia (R02485, EC 3.5.4.5). Catalysed by cytidine deaminase: cdd.
* dCTP => dUTP. dCTP + H2O <=> dUTP + Ammonia (R02325, EC 3.5.4.13). Catalysed by dCTP deaminase: dcd (NCTC10271_04683).
* dTMP => Thymidine. dTMP + H2O <=> Thymidine + Orthophosphate (R01569, EC 3.1.3.5). Catalysed by 5'-nucleotidase: nagD_2; 5'/3'-nucleotidase: surE.
* Thymidine <=> Thymine. Thymidine + Orthophosphate <=> Thymine + 2-Deoxy-D-ribose 1-phosphate (R01570, EC 2.4.2.4). Catalysed by thymidine phosphorylase: pdp (NCTC10271_03936).
* dTTP => dTMP. dTTP + H2O <=> dTMP + Diphosphate (R11323, EC 3.6.1.9, 3.6.1.-). Catalysed by nucleoside triphosphate diphosphatase: mazG (NCTC10271_00980); nucleoside triphosphate pyrophosphatase: maf (NCTC10271_03880).
* Inosine => Hypoxanthine. Inosine + H2O <=> Hypoxanthine + D-Ribose (R01770, EC 3.2.2.1). Catalysed by purine nucleosidase: rihA (NCTC10271_03983).
* Adenosine <=> AMP. ATP + Adenosine <=> ADP + AMP (R00185, EC 2.7.1.20). Catalysed by adenosine kinase: adoK (NCTC10271_01988).
* Adenosine => Adenine. Adenosine + H2O <=> Adenine + D-Ribose (R01245, EC 3.2.2.1). Catalysed by purine nucleosidase: rihA.
* Adenosine <=> Adenine. Adenosine + Orthophosphate <=> Adenine + alpha-D-Ribose 1-phosphate (R01561, EC 2.4.2.1). Catalysed by purine-nucleoside phosphorylase: punA; purine-nucleoside/S-methyl-5'-thioadenosine phosphorylase / adenosine deaminase: yfiH.
* Xanthine => Xanthosine 5'-phosphate. Xanthosine 5'-phosphate + Diphosphate <=> Xanthine + 5-Phospho-alpha-D-ribose 1-diphosphate (R02142, EC 2.4.2.8). Catalysed by hypoxanthine phosphoribosyltransferase: hpt.
* Xanthosine 5'-phosphate => Xanthosine. Xanthosine 5'-phosphate + H2O <=> Xanthosine + Orthophosphate (R02719, EC 3.1.3.5). Catalysed by 5'-nucleotidase: nagD_2; 5'/3'-nucleotidase: surE.
* Xanthosine => Xanthine. Xanthosine + H2O <=> Xanthine + D-Ribose (R02143, EC 3.2.2.1). Catalysed by purine nucleosidase: rihA.
* Xanthosine <=> Xanthine. Xanthosine + Orthophosphate <=> Xanthine + alpha-D-Ribose 1-phosphate (R02297, EC 2.4.2.1). Catalysed by purine-nucleoside phosphorylase: punA.
* ATP => AMP. ATP + H2O <=> AMP + Diphosphate (R00087, EC 3.6.1.9). Catalysed by nucleoside triphosphate diphosphatase: mazG.
* GTP => GMP. GTP + H2O <=> GMP + Diphosphate (R00426, EC 3.6.1.9). Catalysed by nucleoside triphosphate diphosphatase: mazG.
* UTP => UMP. UTP + H2O <=> UMP + Diphosphate (R00662, EC 3.6.1.9, 3.6.1.-). Catalysed by nucleoside triphosphate diphosphatase: mazG; nucleoside triphosphate pyrophosphatase: maf.
* CTP => CMP. CTP + H2O <=> CMP + Diphosphate (R00515, EC 3.6.1.9, 3.6.1.-). Catalysed by nucleoside triphosphate diphosphatase: mazG; nucleoside triphosphate pyrophosphatase: maf.
* Guanosine => Guanine. Guanosine + H2O <=> Guanine + D-Ribose (R01677, EC 3.2.2.1). Catalysed by purine nucleosidase: rihA.
* XTP => Xanthosine 5'-phosphate. XTP + H2O <=> Xanthosine 5'-phosphate + Diphosphate (R02720, EC 3.6.1.66). Catalysed by XTP/dITP diphosphohydrolase: NCTC10271_01418.
* dIDP <=> dITP. ATP + dIDP <=> ADP + dITP (R03530, EC 2.7.4.6). Catalysed by nucleoside-diphosphate kinase: ndk.
* dITP => 2'-Deoxyinosine 5'-phosphate. dITP + H2O <=> 2'-Deoxyinosine 5'-phosphate + Diphosphate (R03531, EC 3.6.1.66). Catalysed by XTP/dITP diphosphohydrolase: NCTC10271_01418.
* 2'-Deoxyinosine 5'-phosphate => Deoxyinosine. 2'-Deoxyinosine 5'-phosphate + H2O <=> Deoxyinosine + Orthophosphate (R12958, EC 3.1.3.5). Catalysed by 5'-nucleotidase: nagD_2; 5'/3'-nucleotidase: surE.
* Deoxyinosine <=> Hypoxanthine. Deoxyinosine + Orthophosphate <=> Hypoxanthine + 2-Deoxy-D-ribose 1-phosphate (R02748, EC 2.4.2.1). Catalysed by purine-nucleoside phosphorylase: punA.
* IDP <=> ITP. ATP + IDP <=> ADP + ITP (R00722, EC 2.7.4.6). Catalysed by nucleoside-diphosphate kinase: ndk.
* dAMP <=> dADP. ATP + dAMP <=> ADP + dADP (R01547, EC 2.7.4.3). Catalysed by adenylate kinase: adk.
* dAMP => Deoxyadenosine. dAMP + H2O <=> Deoxyadenosine + Orthophosphate (R02088, EC 3.1.3.5). Catalysed by 5'-nucleotidase: nagD_2; 5'/3'-nucleotidase: surE.
* Deoxyadenosine => Deoxyinosine. Deoxyadenosine + H2O <=> Deoxyinosine + Ammonia (R02556, EC 3.5.4.4). Catalysed by adenosine deaminase: NCTC10271_03935.
* Deoxyadenosine <=> Adenine. Deoxyadenosine + Orthophosphate <=> Adenine + 2-Deoxy-D-ribose 1-phosphate (R02557, EC 2.4.2.1). Catalysed by purine-nucleoside phosphorylase: punA.

Name of this pathway: Nucleotide metabolism - Mycolicibacterium flavescens
KEGG pathway mflv01232
Class: Pathway map

Modules complete in this genome
* Adenine ribonucleotide biosynthesis, IMP => ADP,ATP (M00049)
* Guanine ribonucleotide biosynthesis, IMP => GDP,GTP (M00050)
* Pyrimidine ribonucleotide biosynthesis, UMP => UDP/UTP,CDP/CTP (M00052)
* Deoxyribonucleotide biosynthesis, ADP/GDP/CDP/UDP => dATP/dGTP/dCTP/dUTP (M00053)
* Pyrimidine deoxyribonucleotide biosynthesis, UDP => dTTP (M00938)
* Adenine ribonucleotide degradation, AMP => Urate (M00958)
